A KEGG organism pathway
Organism: Flavobacterium psychrophilum V3-5 (Prokaryotes > Bacteria > Bacteroidota > Flavobacterium)
Projected from a reference pathway through KEGG orthologs, so not all of it need apply to this organism.

## Reaction sequence 1
1. Pimeloyl-[acyl-carrier protein] => 8-Amino-7-oxononanoate. Pimeloyl-[acyl-carrier protein] + L-Alanine <=> 8-Amino-7-oxononanoate + Acyl-carrier protein + CO2 (R10124, EC 2.3.1.47). Catalysed by 8-amino-7-oxononanoate synthase: IA03_00535.
2. New starting compound: Pimeloyl-CoA => 8-Amino-7-oxononanoate. Pimeloyl-CoA + L-Alanine <=> 8-Amino-7-oxononanoate + CoA + CO2 (R03210, EC 2.3.1.47). Catalysed by 8-amino-7-oxononanoate synthase: IA03_00535.
3. 8-Amino-7-oxononanoate => 7,8-Diaminononanoate. S-Adenosyl-L-methionine + 8-Amino-7-oxononanoate <=> S-Adenosyl-4-methylthio-2-oxobutanoate + 7,8-Diaminononanoate (R03231, EC 2.6.1.62). Catalysed by adenosylmethionine---8-amino-7-oxononanoate aminotransferase: IA03_11535.
4. 7,8-Diaminononanoate => Dethiobiotin. ATP + 7,8-Diaminononanoate + CO2 <=> ADP + Orthophosphate + Dethiobiotin (R03182, EC 6.3.3.3). Catalysed by dethiobiotin synthetase: IA03_11540.
5. Dethiobiotin => Biotin. Dethiobiotin + Sulfur donor + 2 S-Adenosyl-L-methionine + 2 e- + 2 H+ <=> Biotin + 2 L-Methionine + 2 5'-Deoxyadenosine (R01078, EC 2.8.1.6). Catalysed by biotin synthase: IA03_01075.

## Reaction sequence 2 (genes listed for only part of it)
1. Malonyl-[acyl-carrier protein] => Malonyl-[acp] methyl ester. Reaction R09543. No gene is listed for this step.
2. Malonyl-[acp] methyl ester => 3-Ketoglutaryl-[acp] methyl ester. Malonyl-[acp] methyl ester + Malonyl-[acyl-carrier protein] <=> 3-Ketoglutaryl-[acp] methyl ester + CO2 + Acyl-carrier protein (R10115, EC 2.3.1.179, 2.3.1.41). Catalysed by 3-oxoacyl-[acyl-carrier-protein] synthase I: IA03_11225, IA03_11300; 3-oxoacyl-[acyl-carrier-protein] synthase II: IA03_00910, IA03_11205.
3. 3-Ketoglutaryl-[acp] methyl ester => 3-Hydroxyglutaryl-[acp] methyl ester. 3-Ketoglutaryl-[acp] methyl ester + NADPH + H+ <=> 3-Hydroxyglutaryl-[acp] methyl ester + NADP+ (R10116, EC 1.1.1.100). Catalysed by 3-oxoacyl-[acyl-carrier protein] reductase: IA03_04530, IA03_11305.
4. 3-Hydroxyglutaryl-[acp] methyl ester => Enoylglutaryl-[acp] methyl ester. 3-Hydroxyglutaryl-[acp] methyl ester <=> Enoylglutaryl-[acp] methyl ester + H2O (R10117, EC 4.2.1.59). Catalysed by 3-hydroxyacyl-[acyl-carrier-protein] dehydratase: IA03_11175.
5. Enoylglutaryl-[acp] methyl ester => Glutaryl-[acp] methyl ester. Reaction R10118. No gene is listed for this step.
6. Glutaryl-[acp] methyl ester => 3-Ketopimeloyl-[acp] methyl ester. Glutaryl-[acp] methyl ester + Malonyl-[acyl-carrier protein] <=> 3-Ketopimeloyl-[acp] methyl ester + CO2 + Acyl-carrier protein (R10119, EC 2.3.1.179, 2.3.1.41). Catalysed by 3-oxoacyl-[acyl-carrier-protein] synthase I: IA03_11225, IA03_11300; 3-oxoacyl-[acyl-carrier-protein] synthase II: IA03_00910, IA03_11205.
7. 3-Ketopimeloyl-[acp] methyl ester => 3-Hydroxypimeloyl-[acp] methyl ester. 3-Ketopimeloyl-[acp] methyl ester + NADPH + H+ <=> 3-Hydroxypimeloyl-[acp] methyl ester + NADP+ (R10120, EC 1.1.1.100). Catalysed by 3-oxoacyl-[acyl-carrier protein] reductase: IA03_04530, IA03_11305.
8. 3-Hydroxypimeloyl-[acp] methyl ester => Enoylpimeloyl-[acp] methyl ester. 3-Hydroxypimeloyl-[acp] methyl ester <=> Enoylpimeloyl-[acp] methyl ester + H2O (R10121, EC 4.2.1.59). Catalysed by 3-hydroxyacyl-[acyl-carrier-protein] dehydratase: IA03_11175.
9. Enoylpimeloyl-[acp] methyl ester => Pimeloyl-[acyl-carrier protein] methyl ester. Reaction R10122. No gene is listed for this step.
10. Pimeloyl-[acyl-carrier protein] methyl ester => Pimeloyl-[acyl-carrier protein]. Reaction R09725. No gene is listed for this step.

## Further reactions
8-Amino-7-(carboxyamino)nonanoate => Dethiobiotin. 8-Amino-7-(carboxyamino)nonanoate + ATP <=> Dethiobiotin + ADP + Orthophosphate (R12934, EC 6.3.3.3). Catalysed by dethiobiotin synthetase: IA03_11540.
Biotin => Biotinyl-5'-AMP. ATP + Biotin <=> Diphosphate + Biotinyl-5'-AMP (R01074, EC 6.3.4.15). Catalysed by BirA family transcriptional regulator, biotin operon repressor / biotin---[acetyl-CoA-carboxylase] ligase: IA03_03015.
Biotinyl-5'-AMP => Holo-[carboxylase]. Biotinyl-5'-AMP + Apo-[carboxylase] <=> AMP + Holo-[carboxylase] (R05145, EC 6.3.4.15). Catalysed by BirA family transcriptional regulator, biotin operon repressor / biotin---[acetyl-CoA-carboxylase] ligase: IA03_03015.

This pathway is Biotin metabolism - Flavobacterium psychrophilum V3-5.
KEGG pathway fpv00780
Class: Metabolism > Metabolism of cofactors and vitamins

## Modules complete in this genome
Biotin biosynthesis, pimeloyl-ACP/CoA => biotin (M00123)
